Pathway: Thiamine metabolism - Corynebacterium ulcerans 210932
KEGG pathway cun00730
Organism: Corynebacterium ulcerans 210932 (Prokaryotes > Bacteria > Actinomycetota > Corynebacterium)
Derived from the reference map by orthology, which does not show that the pathway is active here.
Class: Metabolism > Metabolism of cofactors and vitamins

## Thiamine biosynthesis, prokaryotes, AIR (+ DXP/glycine) => TMP/TPP (module M00895, partly present)
1) Sulfur-carrier protein => Adenylyl-[sulfur-carrier protein]. Reaction R07459. No gene is listed for this step.
2) Adenylyl-[sulfur-carrier protein] => Thiocarboxy-[sulfur-carrier protein]. Reaction R07461. No gene is listed for this step.
3) New starting compound: Glycine => Iminoglycine. Glycine + Oxygen <=> Iminoglycine + Hydrogen peroxide (R07463, EC 1.4.3.19). Catalysed by glycine oxidase: thiO (Cul210932_1499).
4) 1-Deoxy-D-xylulose 5-phosphate + Iminoglycine + Thiocarboxy-[sulfur-carrier protein] => 2-[(2R,5Z)-2-Carboxy-4-methylthiazol-5(2H)-ylidene]ethyl phosphate. 1-Deoxy-D-xylulose 5-phosphate + Iminoglycine + Thiocarboxy-[sulfur-carrier protein] <=> 2-[(2R,5Z)-2-Carboxy-4-methylthiazol-5(2H)-ylidene]ethyl phosphate + Sulfur-carrier protein + 2 H2O (R10247, EC 2.8.1.10). Catalysed by thiazole synthase: thiG (Cul210932_1501).
5) 2-[(2R,5Z)-2-Carboxy-4-methylthiazol-5(2H)-ylidene]ethyl phosphate => 2-(2-Carboxy-4-methylthiazol-5-yl)ethyl phosphate. Reaction R09977. No gene is listed for this step.
6) New starting compound: Aminoimidazole ribotide => 4-Amino-2-methyl-5-(phosphooxymethyl)pyrimidine. Aminoimidazole ribotide + S-Adenosyl-L-methionine <=> 4-Amino-2-methyl-5-(phosphooxymethyl)pyrimidine + 5'-Deoxyadenosine + L-Methionine + Formate + CO (R03472, EC 4.1.99.17). Catalysed by phosphomethylpyrimidine synthase: thiC (Cul210932_1497).
7) 4-Amino-2-methyl-5-(phosphooxymethyl)pyrimidine => 4-Amino-5-hydroxymethyl-2-methylpyrimidine diphosphate. ATP + 4-Amino-2-methyl-5-(phosphooxymethyl)pyrimidine <=> ADP + 4-Amino-5-hydroxymethyl-2-methylpyrimidine diphosphate (R04509, EC 2.7.4.7). Catalysed by hydroxymethylpyrimidine/phosphomethylpyrimidine kinase: thiD (Cul210932_1503).
8) 4-Amino-5-hydroxymethyl-2-methylpyrimidine diphosphate + 2-(2-Carboxy-4-methylthiazol-5-yl)ethyl phosphate => Thiamin monophosphate. 4-Amino-5-hydroxymethyl-2-methylpyrimidine diphosphate + 2-(2-Carboxy-4-methylthiazol-5-yl)ethyl phosphate <=> Thiamin monophosphate + Diphosphate + CO2 (R10712, EC 2.5.1.3). Catalysed by thiamine-phosphate pyrophosphorylase: thiE (Cul210932_1498).
9) Thiamin monophosphate => Thiamin diphosphate. ATP + Thiamin monophosphate <=> ADP + Thiamin diphosphate (R00617, EC 2.7.4.16). Catalysed by thiamine-monophosphate kinase: thiL (Cul210932_1019).

## Thiamine salvage pathway, HMP/HET => TMP (module M00899, partly present)
1) 5-(2-Hydroxyethyl)-4-methylthiazole => 4-Methyl-5-(2-phosphooxyethyl)thiazole. Reaction R04448. No gene is listed for this step.
2) New starting compound: 4-Amino-5-hydroxymethyl-2-methylpyrimidine => 4-Amino-2-methyl-5-(phosphooxymethyl)pyrimidine. ATP + 4-Amino-5-hydroxymethyl-2-methylpyrimidine <=> ADP + 4-Amino-2-methyl-5-(phosphooxymethyl)pyrimidine (R03471, EC 2.7.1.49). Catalysed by hydroxymethylpyrimidine/phosphomethylpyrimidine kinase: thiD.
3) 4-Amino-2-methyl-5-(phosphooxymethyl)pyrimidine => 4-Amino-5-hydroxymethyl-2-methylpyrimidine diphosphate. Reaction R04509 (thiD), as in step 7 of module M00895.
4) 4-Amino-5-hydroxymethyl-2-methylpyrimidine diphosphate + 4-Methyl-5-(2-phosphooxyethyl)thiazole => Thiamin monophosphate. 4-Amino-5-hydroxymethyl-2-methylpyrimidine diphosphate + 4-Methyl-5-(2-phosphooxyethyl)thiazole <=> Diphosphate + Thiamin monophosphate (R03223, EC 2.5.1.3). Catalysed by thiamine-phosphate pyrophosphorylase: thiE.

## Further reactions
  Thiamin monophosphate => Thiamine. Thiamin monophosphate + H2O <=> Thiamine + Orthophosphate (R02135, EC 3.1.3.100). Catalysed by ribosome biogenesis GTPase / thiamine phosphate phosphatase: rsgA (Cul210932_0607).
  Thiamin diphosphate => Thiamin monophosphate. Thiamin diphosphate + H2O <=> Thiamin monophosphate + Orthophosphate (R00615, EC 3.6.1.-). Catalysed by ribosome biogenesis GTPase / thiamine phosphate phosphatase: rsgA.
  Thiamin diphosphate => Thiamin triphosphate. Thiamin diphosphate + ADP <=> Thiamin triphosphate + AMP (R11319, EC 2.7.4.3). Catalysed by adenylate kinase: adk (Cul210932_0453).
  D-Glyceraldehyde 3-phosphate + Pyruvate => 1-Deoxy-D-xylulose 5-phosphate. Pyruvate + D-Glyceraldehyde 3-phosphate <=> 1-Deoxy-D-xylulose 5-phosphate + CO2 (R05636, EC 2.2.1.7). Catalysed by 1-deoxy-D-xylulose-5-phosphate synthase: dxs (Cul210932_1375).
  [Enzyme]-cysteine + L-Cysteine => [Enzyme]-S-sulfanylcysteine. [Enzyme]-cysteine + L-Cysteine <=> [Enzyme]-S-sulfanylcysteine + L-Alanine (R07460, EC 2.8.1.7). Catalysed by cysteine desulfurase: nifS (Cul210932_0953).
